A KEGG organism pathway
Organism: Aneurinibacillus sp. Ricciae_BoGa-3 (Prokaryotes > Bacteria > Bacilli > Aneurinibacillus)
Projected from a reference pathway through KEGG orthologs, so not all of it need apply to this organism.
Only part of this genome's gene assignments is listed here.

## Genes
* dnaK (PP175_19440): molecular chaperone DnaK [K04043]
* groL (PP175_03145): chaperonin GroEL [K04077; EC 5.6.1.7]

This pathway is Integrated stress response (ISR) signaling pathway - Aneurinibacillus sp. Ricciae_BoGa-3.
KEGG pathway aneu04156
Class: Cellular Processes > Cell growth and death
